Lactobacillus pentosus MP-10 (Tjmoutinho/Lactobacillus): Exchange and demand reactions
Organism: Lactiplantibacillus pentosus
101 reactions.

Boundary reactions, extracellular, both ways: H+; L-methionine R-oxide; Pb; Glycine; L-alanylglycine; ala-L-Thr-L; ala-L-glu-L; Salicin; Cd2+; GLUM; D-Fructose; Glycerol-3-phosphate; H2O; L-Glutamate; Na+; Cu2+; L-Arabinose; D-Mannitol; Cys-Gly; GLCN; NH3; Fe2+; Maltose; Glycerol; Gly-Met; Phosphate; L-Methionine; Choline sulfate; Zn2+; Choline; ala-L-asp-L; D-Glucose; Sucrose; Dulcose; Gly-Phe; D-Serine; L-Serine; Xylose; D-Methionine; N-Acetyl-D-glucosamine; Butyro-betaine; Gly-Cys; Ursin; XAN; Gly-Gln; Allantoin; Riboflavin; Sorbitol; D-Alanine; Galactose; Cytosine; Mg; L-Malate; D-Mannose; Thiamin; L-Lactate; L-Lysine; BET; Gly-Tyr; fe3; Mn2+; Co2+; ARSENOBETAINE; L-Methionine S-oxide; 2-Oxoglutarate; Hg2+; Ala-Leu; gly-asp-L; TRHL; D-Ribose; HYXN; crotonobetaine; gly-pro-L; Gly-Leu; BIOT; O2; gly-glu-L; Ala-Gln; Uracil; L-Glutamine; met-L-ala-L; gly-asn-L; K+; Ala-His; CELB; L-Inositol; CO2; Lanosterol; Ca2+; L-Isoleucine; Spermidine; Cl-; Folate; Menaquinone 7; PAN; L-Valine; Heme; ocdca; Sulfate; Nicotinamide ribonucleotide.

Boundary reactions, cytosol, both ways: Biomass.